One subsystem of Lactobacillus hokkaidonensis LOOC260 (Tjmoutinho/Lactobacillus), a genome-scale metabolic model of Paucilactobacillus hokkaidonensis JCM 18461: 7 reactions and 7 genes.
The model file names no subsystems; reactions are grouped by the subsystem or pathway that their identifiers have in BiGG, VMH, KEGG or MetaCyc, so a group may be only a fragment of its pathway.

- ATP + Thiamin <-> AMP + TPP + H+ in the cytosol. ATP:thiamine diphosphotransferase (EC 2.7.6.2), encoded by 1193095_._6_._peg_._987.
- ATP + H+ + Thiamine phosphate <-> ADP + TPP in the cytosol. ATP:thiamin-phosphate phosphotransferase (EC 2.7.4.16), encoded by 1193095_._6_._peg_._1017.
- H2O + Thiamin -> H+ + Toxopyrimidine + 4-Methyl-5--2-hydroxyethyl-thiazole in the cytosol. Thiamin hydrolase (EC 3.5.99.2), encoded by 1193095_._6_._peg_._1567.
- ATP + Toxopyrimidine <-> ADP + H+ + 4-Amino-5-phosphomethyl-2-methylpyrimidine in the cytosol. ATP:4-amino-5-hydroxymethyl-2-methylpyrimidine 5-phosphotransferase (EC 2.7.1.49), encoded by 1193095_._6_._peg_._1230 or 1193095_._6_._peg_._2124.
- ATP + H+ + 4-Amino-5-phosphomethyl-2-methylpyrimidine <-> ADP + 4-Amino-2-methyl-5-diphosphomethylpyrimidine in the cytosol. ATP:4-amino-2-methyl-5-phosphomethylpyrimidine phosphotransferase (EC 2.7.4.7), encoded by 1193095_._6_._peg_._1230 or 1193095_._6_._peg_._2124.
- 4-Methyl-5--2-phosphoethyl-thiazole + 4-Amino-2-methyl-5-diphosphomethylpyrimidine <-> PPi + Thiamine phosphate in the cytosol. 2-methyl-4-amino-5-hydroxymethylpyrimidine-diphosphate:4-methyl-5-(2-phosphoethyl)-thiazole 2-methyl-4-aminopyridine-5-methenyltransferase (EC 2.5.1.3), encoded by 1193095_._6_._peg_._2123.
- ATP + 4-Methyl-5--2-hydroxyethyl-thiazole <-> ADP + H+ + 4-Methyl-5--2-phosphoethyl-thiazole in the cytosol. ATP:4-methyl-5-(2-hydroxyethyl)-thiazole 2-phosphotransferase (EC 2.7.1.50), encoded by 1193095_._6_._peg_._2125.

Genes: 1193095_._6_._peg_._2123, 1193095_._6_._peg_._1230, 1193095_._6_._peg_._2124, 1193095_._6_._peg_._987, 1193095_._6_._peg_._1567, 1193095_._6_._peg_._2125, 1193095_._6_._peg_._1017

Subsystem: Thiamine metabolism